A KEGG organism pathway
Organism: Sulfurifustis variabilis (Prokaryotes > Bacteria > other Gammaproteobacteria > Sulfurifustis) (part 4 of 7)
Projected from a reference pathway through KEGG orthologs, so not all of it need apply to this organism.

Reaction sequence 51
Step 7: 2-Methoxy-6-all-trans-polyprenyl-1,4-benzoquinol <=> 5-Methoxy-2-methyl-3-(all-trans-polyprenyl)benzene-1,4-diol. S-Adenosyl-L-methionine + 2-Methoxy-6-all-trans-polyprenyl-1,4-benzoquinol <=> S-Adenosyl-L-homocysteine + 5-Methoxy-2-methyl-3-(all-trans-polyprenyl)benzene-1,4-diol (R09737, EC 2.1.1.201). Catalysed by demethylmenaquinone methyltransferase / 2-methoxy-6-polyprenyl-1,4-benzoquinol methylase: SVA_0408.
Step 8: 5-Methoxy-2-methyl-3-(all-trans-polyprenyl)benzene-1,4-diol <=> 3-Demethylubiquinol. 5-Methoxy-2-methyl-3-(all-trans-polyprenyl)benzene-1,4-diol + Reduced acceptor + Oxygen <=> 3-Demethylubiquinol + Acceptor + H2O (R12067, EC 1.14.99.60). Catalysed by 3-demethoxyubiquinol 3-hydroxylase: SVA_3418.
Step 9: 3-Demethylubiquinol <=> Ubiquinol. S-Adenosyl-L-methionine + 3-Demethylubiquinol <=> S-Adenosyl-L-homocysteine + Ubiquinol (R12657, EC 2.1.1.64). Catalysed by 2-polyprenyl-6-hydroxyphenyl methylase / 3-demethylubiquinone-9 3-methyltransferase: SVA_2080.

Reaction sequence 52 (genes listed for only part of it)
Step 1: GTP <=> 2,5-Diamino-6-(5-phospho-D-ribosylamino)pyrimidin-4(3H)-one. GTP + 4 H2O <=> Formate + 2,5-Diamino-6-(5-phospho-D-ribosylamino)pyrimidin-4(3H)-one + 2 Orthophosphate (R00425, EC 3.5.4.25). Catalysed by 3,4-dihydroxy 2-butanone 4-phosphate synthase / GTP cyclohydrolase II: SVA_2104.
Step 2: 2,5-Diamino-6-(5-phospho-D-ribosylamino)pyrimidin-4(3H)-one <=> 5-Amino-6-(5'-phosphoribosylamino)uracil. 2,5-Diamino-6-(5-phospho-D-ribosylamino)pyrimidin-4(3H)-one + H2O <=> 5-Amino-6-(5'-phosphoribosylamino)uracil + Ammonia (R03459, EC 3.5.4.26). Catalysed by diaminohydroxyphosphoribosylaminopyrimidine deaminase / 5-amino-6-(5-phosphoribosylamino)uracil reductase: SVA_2108.
Step 3: 5-Amino-6-(5'-phosphoribosylamino)uracil <=> 5-Amino-6-(5'-phospho-D-ribitylamino)uracil. 5-Amino-6-(5'-phospho-D-ribitylamino)uracil + NADP+ <=> 5-Amino-6-(5'-phosphoribosylamino)uracil + NADPH + H+ (R03458, EC 1.1.1.193). Catalysed by diaminohydroxyphosphoribosylaminopyrimidine deaminase / 5-amino-6-(5-phosphoribosylamino)uracil reductase: SVA_2108.
Step 4: 5-Amino-6-(5'-phospho-D-ribitylamino)uracil <=> 5-Amino-6-(1-D-ribitylamino)uracil. Reaction R07280. No gene is listed for this step.
Step 5: New starting compound: D-Ribulose 5-phosphate <=> L-3,4-Dihydroxybutan-2-one 4-phosphate. D-Ribulose 5-phosphate <=> L-3,4-Dihydroxybutan-2-one 4-phosphate + Formate (R07281, EC 4.1.99.12). Catalysed by 3,4-dihydroxy 2-butanone 4-phosphate synthase / GTP cyclohydrolase II: SVA_2104.
Step 6: 5-Amino-6-(1-D-ribitylamino)uracil + L-3,4-Dihydroxybutan-2-one 4-phosphate <=> 6,7-Dimethyl-8-(D-ribityl)lumazine. 5-Amino-6-(1-D-ribitylamino)uracil + L-3,4-Dihydroxybutan-2-one 4-phosphate <=> 6,7-Dimethyl-8-(D-ribityl)lumazine + 2 H2O + Orthophosphate (R04457, EC 2.5.1.78). Catalysed by 6,7-dimethyl-8-ribityllumazine synthase: SVA_2103.
Step 7: 6,7-Dimethyl-8-(D-ribityl)lumazine <=> Riboflavin. 2 6,7-Dimethyl-8-(D-ribityl)lumazine <=> Riboflavin + 5-Amino-6-(1-D-ribitylamino)uracil (R00066, EC 2.5.1.9). Catalysed by riboflavin synthase: SVA_2107.
Step 8: Riboflavin <=> FMN. ATP + Riboflavin <=> ADP + FMN (R00549, EC 2.7.1.26). Catalysed by riboflavin kinase / FMN adenylyltransferase: SVA_1119.
Step 9: FMN <=> FAD. ATP + FMN <=> Diphosphate + FAD (R00161, EC 2.7.7.2). Catalysed by riboflavin kinase / FMN adenylyltransferase: SVA_1119.

Reaction sequence 53
Step 1: ADP <=> dADP. dADP + Thioredoxin disulfide + H2O <=> Thioredoxin + ADP (R02017, EC 1.17.4.1). Catalysed by ribonucleoside-diphosphate reductase alpha chain: SVA_2982, SVA_3055, SVA_3056, SVA_3603.
Step 2: dADP <=> dATP. ATP + dADP <=> ADP + dATP (R01137, EC 2.7.4.6). Catalysed by nucleoside-diphosphate kinase: SVA_1581.
Step 3: New starting compound: GDP <=> dGDP. dGDP + Thioredoxin disulfide + H2O <=> GDP + Thioredoxin (R02019, EC 1.17.4.1). Catalysed by ribonucleoside-diphosphate reductase alpha chain: SVA_2982, SVA_3055, SVA_3056, SVA_3603.
Step 4: dGDP <=> dGTP. ATP + dGDP <=> ADP + dGTP (R01857, EC 2.7.4.6). Catalysed by nucleoside-diphosphate kinase: SVA_1581.
Step 5: New starting compound: CDP <=> dCDP. dCDP + Thioredoxin disulfide + H2O <=> Thioredoxin + CDP (R02024, EC 1.17.4.1). Catalysed by ribonucleoside-diphosphate reductase alpha chain: SVA_2982, SVA_3055, SVA_3056, SVA_3603.
Step 6: dCDP <=> dCTP. ATP + dCDP <=> ADP + dCTP (R02326, EC 2.7.4.6). Catalysed by nucleoside-diphosphate kinase: SVA_1581.
Step 7: New starting compound: UDP <=> dUDP. dUDP + Thioredoxin disulfide + H2O <=> Thioredoxin + UDP (R02018, EC 1.17.4.1). Catalysed by ribonucleoside-diphosphate reductase alpha chain: SVA_2982, SVA_3055, SVA_3056, SVA_3603.
Step 8: dUDP <=> dUTP. ATP + dUDP <=> ADP + dUTP (R02331, EC 2.7.4.6). Catalysed by nucleoside-diphosphate kinase: SVA_1581.

Reaction sequence 54 (genes listed for only part of it)
Step 1: L-Methionine <=> S-Adenosyl-L-methionine. Orthophosphate + Diphosphate + S-Adenosyl-L-methionine <=> ATP + L-Methionine + H2O (R00177, EC 2.5.1.6). Catalysed by S-adenosylmethionine synthetase: SVA_0009.
Step 2: S-Adenosyl-L-methionine <=> S-Adenosylmethioninamine. S-Adenosyl-L-methionine + H+ <=> S-Adenosylmethioninamine + CO2 (R00178, EC 4.1.1.50). Catalysed by S-adenosylmethionine decarboxylase: SVA_1707.
Step 3: S-Adenosylmethioninamine <=> 5'-Methylthioadenosine. S-Adenosylmethioninamine + Putrescine <=> 5'-Methylthioadenosine + Spermidine (R01920, EC 2.5.1.16). Catalysed by spermidine synthase: SVA_0043.
Step 4: 5'-Methylthioadenosine <=> 5-Methylthio-D-ribose. Reaction R01401. No gene is listed for this step.
Step 5: 5-Methylthio-D-ribose <=> S-Methyl-5-thio-D-ribose 1-phosphate. Reaction R04143. No gene is listed for this step.
- Alternative to steps 4-5: 5'-Methylthioadenosine <=> S-Methyl-5-thio-D-ribose 1-phosphate. 5'-Methylthioadenosine + Orthophosphate <=> Adenine + S-Methyl-5-thio-D-ribose 1-phosphate (R01402, EC 2.4.2.28). Catalysed by purine-nucleoside/S-methyl-5'-thioadenosine phosphorylase / adenosine deaminase: SVA_2234.
Step 6: S-Methyl-5-thio-D-ribose 1-phosphate <=> S-Methyl-5-thio-D-ribulose 1-phosphate (R04420, EC 5.3.1.23). Catalysed by methylthioribose-1-phosphate isomerase: SVA_2078.
Step 7: S-Methyl-5-thio-D-ribulose 1-phosphate <=> 2,3-Diketo-5-methylthiopentyl-1-phosphate. S-Methyl-5-thio-D-ribulose 1-phosphate <=> 2,3-Diketo-5-methylthiopentyl-1-phosphate + H2O (R07392, EC 4.2.1.109). Catalysed by methylthioribulose-1-phosphate dehydratase: SVA_3842.
Step 8: 2,3-Diketo-5-methylthiopentyl-1-phosphate <=> 2-Hydroxy-3-keto-5-methylthiopentenyl-1-phosphate. Reaction R07393. No gene is listed for this step.
Step 9: 2-Hydroxy-3-keto-5-methylthiopentenyl-1-phosphate <=> 1,2-Dihydroxy-5-(methylthio)pent-1-en-3-one. Reaction R07394. No gene is listed for this step.
- Alternative to steps 8-9: 2,3-Diketo-5-methylthiopentyl-1-phosphate <=> 1,2-Dihydroxy-5-(methylthio)pent-1-en-3-one. 2,3-Diketo-5-methylthiopentyl-1-phosphate + H2O <=> 1,2-Dihydroxy-5-(methylthio)pent-1-en-3-one + Orthophosphate (R07395, EC 3.1.3.77). Catalysed by enolase-phosphatase E1: SVA_2385.
Step 10: 1,2-Dihydroxy-5-(methylthio)pent-1-en-3-one <=> 4-Methylthio-2-oxobutanoic acid. 1,2-Dihydroxy-5-(methylthio)pent-1-en-3-one + Oxygen <=> 4-Methylthio-2-oxobutanoic acid + Formate (R07364, EC 1.13.11.54). Catalysed by 1,2-dihydroxy-3-keto-5-methylthiopentene dioxygenase: SVA_3843.
Step 11: 4-Methylthio-2-oxobutanoic acid => L-Methionine. Reaction R07396 or R12507. No gene is listed for this step.

Reaction sequence 55 (genes listed for only part of it)
Step 1: D-Glyceraldehyde 3-phosphate + Pyruvate <=> 1-Deoxy-D-xylulose 5-phosphate. Pyruvate + D-Glyceraldehyde 3-phosphate <=> 1-Deoxy-D-xylulose 5-phosphate + CO2 (R05636, EC 2.2.1.7). Catalysed by 1-deoxy-D-xylulose-5-phosphate synthase: SVA_2476.
Step 2: 1-Deoxy-D-xylulose 5-phosphate <=> 2-C-Methyl-D-erythritol 4-phosphate. 2-C-Methyl-D-erythritol 4-phosphate + NADP+ <=> 1-Deoxy-D-xylulose 5-phosphate + NADPH + H+ (R05688, EC 1.1.1.267). Catalysed by 1-deoxy-D-xylulose-5-phosphate reductoisomerase: SVA_1622.
Step 3: 2-C-Methyl-D-erythritol 4-phosphate <=> 4-(Cytidine 5'-diphospho)-2-C-methyl-D-erythritol. 2-C-Methyl-D-erythritol 4-phosphate + CTP <=> 4-(Cytidine 5'-diphospho)-2-C-methyl-D-erythritol + Diphosphate (R05633, EC 2.7.7.60). Catalysed by 2-C-methyl-D-erythritol 4-phosphate cytidylyltransferase: SVA_2027.
Step 4: 4-(Cytidine 5'-diphospho)-2-C-methyl-D-erythritol <=> 2-Phospho-4-(cytidine 5'-diphospho)-2-C-methyl-D-erythritol. 4-(Cytidine 5'-diphospho)-2-C-methyl-D-erythritol + ATP <=> 2-Phospho-4-(cytidine 5'-diphospho)-2-C-methyl-D-erythritol + ADP (R05634, EC 2.7.1.148). Catalysed by 4-diphosphocytidyl-2-C-methyl-D-erythritol kinase: SVA_0574.
Step 5: 2-Phospho-4-(cytidine 5'-diphospho)-2-C-methyl-D-erythritol <=> 2-C-Methyl-D-erythritol 2,4-cyclodiphosphate. 2-Phospho-4-(cytidine 5'-diphospho)-2-C-methyl-D-erythritol <=> 2-C-Methyl-D-erythritol 2,4-cyclodiphosphate + CMP (R05637, EC 4.6.1.12). Catalysed by 2-C-methyl-D-erythritol 2,4-cyclodiphosphate synthase: SVA_2026.
Step 6: 2-C-Methyl-D-erythritol 2,4-cyclodiphosphate <=> 1-Hydroxy-2-methyl-2-butenyl 4-diphosphate. 2-C-Methyl-D-erythritol 2,4-cyclodiphosphate + 2 Reduced ferredoxin <=> 1-Hydroxy-2-methyl-2-butenyl 4-diphosphate + H2O + 2 Oxidized ferredoxin (R08689, EC 1.17.7.1). Catalysed by (E)-4-hydroxy-3-methylbut-2-enyl-diphosphate synthase: SVA_1447. Alternatively: 1-Hydroxy-2-methyl-2-butenyl 4-diphosphate + H2O + Oxidized flavodoxin <=> 2-C-Methyl-D-erythritol 2,4-cyclodiphosphate + Reduced flavodoxin (R10859, EC 1.17.7.3). Catalysed by (E)-4-hydroxy-3-methylbut-2-enyl-diphosphate synthase: SVA_1447.
Step 7: 1-Hydroxy-2-methyl-2-butenyl 4-diphosphate <=> Isopentenyl diphosphate. 1-Hydroxy-2-methyl-2-butenyl 4-diphosphate + 2 Reduced ferredoxin + 2 H+ <=> Isopentenyl diphosphate + 2 Oxidized ferredoxin + H2O (R05884, EC 1.17.7.4). Catalysed by 4-hydroxy-3-methylbut-2-en-1-yl diphosphate reductase: SVA_1123.
Step 8: Isopentenyl diphosphate <=> Dimethylallyl diphosphate. Reaction R01123. No gene is listed for this step.

Reaction sequence 56 (genes listed for only part of it)
Step 1: L-Glutamyl-tRNA(Glu) <=> (S)-4-Amino-5-oxopentanoate. Reaction R04109 (SVA_0570), as in step 2 of reaction sequence 6.
Step 2: (S)-4-Amino-5-oxopentanoate <=> 5-Aminolevulinate. Reaction R02272 (SVA_3867), as in step 3 of reaction sequence 6.
Step 3: 5-Aminolevulinate <=> Porphobilinogen. Reaction R00036 (SVA_0379), as in step 4 of reaction sequence 6.
Step 4: Porphobilinogen <=> Hydroxymethylbilane. Reaction R00084 (SVA_0502), as in step 5 of reaction sequence 6.
Step 5: Hydroxymethylbilane <=> Uroporphyrinogen III. Reaction R03165 (SVA_0501), as in step 6 of reaction sequence 6.
Step 6: Uroporphyrinogen III <=> Coproporphyrinogen III. Reaction R03197 (SVA_0059), as in step 7 of reaction sequence 6.
Step 7: Coproporphyrinogen III <=> Coproporphyrin III. Coproporphyrinogen III + 3 Oxygen <=> Coproporphyrin III + 3 Hydrogen peroxide (R04178, EC 1.3.3.15). Catalysed by protoporphyrinogen/coproporphyrinogen III oxidase: SVA_0810.
Step 8: Coproporphyrin III <=> Fe-coproporphyrin III. Fe-coproporphyrin III + 2 H+ <=> Coproporphyrin III + Fe2+ (R11329, EC 4.99.1.9). Catalysed by protoporphyrin/coproporphyrin ferrochelatase: SVA_3864.
Step 9: Fe-coproporphyrin III <=> Heme. Reaction R11522. No gene is listed for this step.

Reaction sequence 57
Step 1: Chorismate <=> 4-Hydroxybenzoate. Reaction R01302 (SVA_0099), as in step 1 of reaction sequence 51.
Step 2: 4-Hydroxybenzoate + all-trans-Polyprenyl diphosphate <=> 4-Hydroxy-3-polyprenylbenzoate. Reaction R05000 (SVA_0100), as in step 2 of reaction sequence 51.
Step 3: 4-Hydroxy-3-polyprenylbenzoate <=> 2-Polyprenylphenol. Reaction R04985 (SVA_0366), as in step 3 of reaction sequence 51.
Step 4: 2-Polyprenylphenol <=> 2-Polyprenyl-6-hydroxyphenol. 2-Polyprenylphenol + Prephenate + Acceptor <=> 2-Polyprenyl-6-hydroxyphenol + Phenylpyruvate + CO2 + Reduced acceptor (R13439, EC 1.97.1.15). Catalysed by 2-(all-trans-polyprenyl)phenol 6-hydroxylase (prephenate) UbiU: SVA_0362; 2-(all-trans-polyprenyl)phenol 6-hydroxylase (prephenate) UbiV: SVA_0363.
Step 5: 2-Polyprenyl-6-hydroxyphenol <=> 2-Polyprenyl-6-methoxyphenol. Reaction R08769 (SVA_2080), as in step 5 of reaction sequence 51.
Step 6: 2-Polyprenyl-6-methoxyphenol <=> 2-Methoxy-6-all-trans-polyprenyl-1,4-benzoquinol. 2-Polyprenyl-6-methoxyphenol + Prephenate + Acceptor <=> 2-Methoxy-6-all-trans-polyprenyl-1,4-benzoquinol + Phenylpyruvate + CO2 + Reduced acceptor (R13440, EC 1.97.1.15). Catalysed by 2-(all-trans-polyprenyl)phenol 6-hydroxylase (prephenate) UbiU: SVA_0362; 2-(all-trans-polyprenyl)phenol 6-hydroxylase (prephenate) UbiV: SVA_0363.
Step 7: 2-Methoxy-6-all-trans-polyprenyl-1,4-benzoquinol <=> 5-Methoxy-2-methyl-3-(all-trans-polyprenyl)benzene-1,4-diol. Reaction R09737 (SVA_0408), as in step 7 of reaction sequence 51.
Step 8: 5-Methoxy-2-methyl-3-(all-trans-polyprenyl)benzene-1,4-diol <=> 3-Demethylubiquinol. 5-Methoxy-2-methyl-3-(all-trans-polyprenyl)benzene-1,4-diol + Prephenate + Acceptor <=> 3-Demethylubiquinol + Phenylpyruvate + CO2 + Reduced acceptor (R13441, EC 1.97.1.15). Catalysed by 2-(all-trans-polyprenyl)phenol 6-hydroxylase (prephenate) UbiU: SVA_0362; 2-(all-trans-polyprenyl)phenol 6-hydroxylase (prephenate) UbiV: SVA_0363.
Step 9: 3-Demethylubiquinol <=> Ubiquinol. Reaction R12657 (SVA_2080), as in step 9 of reaction sequence 51.

Reaction sequence 58 (genes listed for only part of it)
Step 1: GTP <=> Formamidopyrimidine nucleoside triphosphate. Reaction R00428 (SVA_2477), as in step 1 of reaction sequence 2.
Step 2: Formamidopyrimidine nucleoside triphosphate <=> 2,5-Diaminopyrimidine nucleoside triphosphate. Reaction R05046 (SVA_2477), as in step 2 of reaction sequence 2.
Step 3: 2,5-Diaminopyrimidine nucleoside triphosphate <=> 2,5-Diamino-6-(5'-triphosphoryl-3',4'-trihydroxy-2'-oxopentyl)-amino-4-oxopyrimidine. Reaction R05048 (SVA_2477), as in step 3 of reaction sequence 2.
Step 4: 2,5-Diamino-6-(5'-triphosphoryl-3',4'-trihydroxy-2'-oxopentyl)-amino-4-oxopyrimidine <=> 7,8-Dihydroneopterin 3'-triphosphate. Reaction R04639 (SVA_2477), as in step 4 of reaction sequence 2.
Step 5: 7,8-Dihydroneopterin 3'-triphosphate <=> 6-Carboxy-5,6,7,8-tetrahydropterin. 7,8-Dihydroneopterin 3'-triphosphate + H2O <=> 6-Carboxy-5,6,7,8-tetrahydropterin + Acetaldehyde + Triphosphate (R09959, EC 4.1.2.50). Catalysed by 6-pyruvoyltetrahydropterin/6-carboxytetrahydropterin synthase: SVA_2136.
Step 6: 6-Carboxy-5,6,7,8-tetrahydropterin <=> 7-Carboxy-7-carbaguanine. 6-Carboxy-5,6,7,8-tetrahydropterin <=> 7-Carboxy-7-carbaguanine + Ammonia (R10002, EC 4.3.99.3). Catalysed by 7-carboxy-7-deazaguanine synthase: SVA_3310.
Step 7: 7-Carboxy-7-carbaguanine <=> 7-Cyano-7-carbaguanine. 2 ATP + Ammonia + 7-Carboxy-7-carbaguanine <=> 2 AMP + 2 Diphosphate + 7-Cyano-7-carbaguanine (R09978, EC 6.3.4.20). Catalysed by 7-cyano-7-deazaguanine synthase: SVA_3309.
Step 8: 7-Cyano-7-carbaguanine <=> 7-Aminomethyl-7-carbaguanine. Reaction R07605. No gene is listed for this step.

Reaction sequence 59
Step 1: L-Glutamine <=> Carbamoyl phosphate. 2 ATP + L-Glutamine + HCO3- + H2O <=> 2 ADP + Orthophosphate + L-Glutamate + Carbamoyl phosphate (R00575, EC 6.3.5.5). Catalysed by carbamoyl-phosphate synthase large subunit: SVA_2427; carbamoyl-phosphate synthase small subunit: SVA_2428.
Step 2: Carbamoyl phosphate <=> N-Carbamoyl-L-aspartate. Carbamoyl phosphate + L-Aspartate <=> Orthophosphate + N-Carbamoyl-L-aspartate (R01397, EC 2.1.3.2). Catalysed by aspartate carbamoyltransferase catalytic subunit: SVA_3503.
Step 3: N-Carbamoyl-L-aspartate <=> (S)-Dihydroorotate. (S)-Dihydroorotate + H2O <=> N-Carbamoyl-L-aspartate (R01993, EC 3.5.2.3). Catalysed by dihydroorotase: SVA_2142, SVA_3504.
Step 4: (S)-Dihydroorotate <=> Orotate. (S)-Dihydroorotate + Quinone <=> Orotate + Hydroquinone (R01868, EC 1.3.5.2). Catalysed by dihydroorotate dehydrogenase: SVA_2315.
Step 5: Orotate + 5-Phospho-alpha-D-ribose 1-diphosphate <=> Orotidine 5'-phosphate. Orotidine 5'-phosphate + Diphosphate <=> Orotate + 5-Phospho-alpha-D-ribose 1-diphosphate (R01870, EC 2.4.2.10). Catalysed by orotate phosphoribosyltransferase: SVA_3558.
Step 6: Orotidine 5'-phosphate <=> UMP. Orotidine 5'-phosphate <=> UMP + CO2 (R00965, EC 4.1.1.23). Catalysed by orotidine-5'-phosphate decarboxylase: SVA_2065.

Reaction sequence 60 (genes listed for only part of it)
Step 1: L-Aspartate <=> 4-Phospho-L-aspartate. Reaction R00480 (SVA_1452), as in step 1 of reaction sequence 9.
Step 2: 4-Phospho-L-aspartate <=> L-Aspartate 4-semialdehyde. Reaction R02291 (SVA_1290), as in step 2 of reaction sequence 9.
Step 3: L-Aspartate 4-semialdehyde <=> L-Homoserine. L-Homoserine + NAD+ <=> L-Aspartate 4-semialdehyde + NADH + H+ (R01773, EC 1.1.1.3). Catalysed by homoserine dehydrogenase: SVA_1698. Alternatively: L-Homoserine + NADP+ <=> L-Aspartate 4-semialdehyde + NADPH + H+ (R01775, EC 1.1.1.3). Catalysed by homoserine dehydrogenase: SVA_1698.
Step 4: L-Homoserine <=> O-Succinyl-L-homoserine. Succinyl-CoA + L-Homoserine <=> CoA + O-Succinyl-L-homoserine (R01777, EC 2.3.1.46). Catalysed by homoserine O-succinyltransferase/O-acetyltransferase: SVA_3773.
Step 5: O-Succinyl-L-homoserine <=> L-Cystathionine. Reaction R03260. No gene is listed for this step.
Step 6: From the product of step 3: L-Homoserine <=> O-Phospho-L-homoserine. Reaction R01771. No gene is listed for this step.
Step 7: O-Phospho-L-homoserine <=> L-Cystathionine. Reaction R13363. No gene is listed for this step.
Step 8: L-Cystathionine <=> L-Homocysteine. Reaction R01286. No gene is listed for this step.
Step 9: L-Homocysteine <=> L-Methionine. 5-Methyltetrahydrofolate + L-Homocysteine <=> Tetrahydrofolate + L-Methionine (R00946, EC 2.1.1.13). Catalysed by 5-methyltetrahydrofolate--homocysteine methyltransferase: SVA_1277.

Reaction sequence 61
Step 1: UDP <=> dUDP. Reaction R02018 (SVA_2982, SVA_3055, SVA_3056, SVA_3603), as in step 7 of reaction sequence 53.
Step 2: dUDP <=> dUTP. Reaction R02331 (SVA_1581), as in step 8 of reaction sequence 53.
Step 3: dUTP <=> dUMP. dUTP + H2O <=> dUMP + Diphosphate (R02100, EC 3.6.1.23). Catalysed by dUTP diphosphatase: SVA_2513.
Step 4: dUMP <=> dTMP. dUMP + 5,10-Methylenetetrahydrofolate <=> Dihydrofolate + dTMP (R02101, EC 2.1.1.45). Catalysed by thymidylate synthase: SVA_1294.
Step 5: dTMP <=> dTDP. ATP + dTMP <=> ADP + dTDP (R02094, EC 2.7.4.9). Catalysed by dTMP kinase: SVA_1872.
Step 6: dTDP <=> dTTP. ATP + dTDP <=> ADP + dTTP (R02093, EC 2.7.4.6). Catalysed by nucleoside-diphosphate kinase: SVA_1581.

Reaction sequence 62 (genes listed for only part of it)
Step 1: Sulfur-carrier protein <=> Adenylyl-[sulfur-carrier protein]. Reaction R07459. No gene is listed for this step.
Step 2: Adenylyl-[sulfur-carrier protein] <=> Thiocarboxy-[sulfur-carrier protein]. Reaction R07461. No gene is listed for this step.
Step 3: New starting compound: L-Tyrosine <=> Iminoglycine. Reaction R10246. No gene is listed for this step.
Step 4: 1-Deoxy-D-xylulose 5-phosphate + Iminoglycine + Thiocarboxy-[sulfur-carrier protein] <=> 2-[(2R,5Z)-2-Carboxy-4-methylthiazol-5(2H)-ylidene]ethyl phosphate. 1-Deoxy-D-xylulose 5-phosphate + Iminoglycine + Thiocarboxy-[sulfur-carrier protein] <=> 2-[(2R,5Z)-2-Carboxy-4-methylthiazol-5(2H)-ylidene]ethyl phosphate + Sulfur-carrier protein + 2 H2O (R10247, EC 2.8.1.10). Catalysed by thiazole synthase: SVA_3692.
Step 5: 2-[(2R,5Z)-2-Carboxy-4-methylthiazol-5(2H)-ylidene]ethyl phosphate <=> 2-(2-Carboxy-4-methylthiazol-5-yl)ethyl phosphate. Reaction R09977. No gene is listed for this step.
Step 6: New starting compound: Aminoimidazole ribotide <=> 4-Amino-2-methyl-5-(phosphooxymethyl)pyrimidine. Aminoimidazole ribotide + S-Adenosyl-L-methionine <=> 4-Amino-2-methyl-5-(phosphooxymethyl)pyrimidine + 5'-Deoxyadenosine + L-Methionine + Formate + CO (R03472, EC 4.1.99.17). Catalysed by phosphomethylpyrimidine synthase: SVA_3795.
Step 7: 4-Amino-2-methyl-5-(phosphooxymethyl)pyrimidine <=> 4-Amino-5-hydroxymethyl-2-methylpyrimidine diphosphate. ATP + 4-Amino-2-methyl-5-(phosphooxymethyl)pyrimidine <=> ADP + 4-Amino-5-hydroxymethyl-2-methylpyrimidine diphosphate (R04509, EC 2.7.4.7). Catalysed by hydroxymethylpyrimidine/phosphomethylpyrimidine kinase: SVA_3865.
Step 8: 4-Amino-5-hydroxymethyl-2-methylpyrimidine diphosphate + 2-(2-Carboxy-4-methylthiazol-5-yl)ethyl phosphate <=> Thiamin monophosphate. 4-Amino-5-hydroxymethyl-2-methylpyrimidine diphosphate + 2-(2-Carboxy-4-methylthiazol-5-yl)ethyl phosphate <=> Thiamin monophosphate + Diphosphate + CO2 (R10712, EC 2.5.1.3). Catalysed by thiamine-phosphate pyrophosphorylase: SVA_3866.
Step 9: Thiamin monophosphate <=> Thiamin diphosphate. ATP + Thiamin monophosphate <=> ADP + Thiamin diphosphate (R00617, EC 2.7.4.16). Catalysed by thiamine-monophosphate kinase: SVA_2101.

Reaction sequence 63 (genes listed for only part of it)
Step 1: D-Erythrose 4-phosphate <=> 4-Phospho-D-erythronate. Reaction R01825. No gene is listed for this step.
Step 2: 4-Phospho-D-erythronate <=> 2-Oxo-3-hydroxy-4-phosphobutanoate. Reaction R04210. No gene is listed for this step.
Step 3: 2-Oxo-3-hydroxy-4-phosphobutanoate <=> O-Phospho-4-hydroxy-L-threonine. O-Phospho-4-hydroxy-L-threonine + 2-Oxoglutarate <=> 2-Oxo-3-hydroxy-4-phosphobutanoate + L-Glutamate (R05085, EC 2.6.1.52). Catalysed by phosphoserine aminotransferase: SVA_2076.
Step 4: O-Phospho-4-hydroxy-L-threonine <=> 2-Amino-3-oxo-4-phosphonooxybutyrate. O-Phospho-4-hydroxy-L-threonine + NAD+ <=> 2-Amino-3-oxo-4-phosphonooxybutyrate + NADH + H+ (R05681, EC 1.1.1.262). Catalysed by 4-hydroxythreonine-4-phosphate dehydrogenase: SVA_3609.
Step 5: 2-Amino-3-oxo-4-phosphonooxybutyrate <=> 3-Amino-2-oxopropyl phosphate. 2-Amino-3-oxo-4-phosphonooxybutyrate <=> 3-Amino-2-oxopropyl phosphate + CO2 (R07406, EC 1.1.1.262). Catalysed by 4-hydroxythreonine-4-phosphate dehydrogenase: SVA_3609.
Step 6: 3-Amino-2-oxopropyl phosphate <=> Pyridoxine phosphate. 3-Amino-2-oxopropyl phosphate + 1-Deoxy-D-xylulose 5-phosphate <=> Pyridoxine phosphate + Orthophosphate + 2 H2O (R05838, EC 2.6.99.2). Catalysed by pyridoxine 5-phosphate synthase: SVA_1672.
Step 7: Pyridoxine phosphate <=> Pyridoxal phosphate. Pyridoxine phosphate + Oxygen <=> Hydrogen peroxide + Pyridoxal phosphate (R00278, EC 1.4.3.5). Catalysed by pyridoxamine 5'-phosphate oxidase: SVA_3781.

Reaction sequence 64 (genes listed for only part of it)
Step 1: Sedoheptulose 7-phosphate <=> D-glycero-beta-D-manno-Heptose 7-phosphate (R05645, EC 5.3.1.28). Catalysed by D-sedoheptulose 7-phosphate isomerase: SVA_0682.
Step 2: D-glycero-beta-D-manno-Heptose 7-phosphate <=> D-glycero-beta-D-manno-Heptose 1,7-bisphosphate. ATP + D-glycero-beta-D-manno-Heptose 7-phosphate <=> ADP + D-glycero-beta-D-manno-Heptose 1,7-bisphosphate (R05646, EC 2.7.1.167). Catalysed by D-beta-D-heptose 7-phosphate kinase / D-beta-D-heptose 1-phosphate adenosyltransferase: SVA_1726; D-glycero-beta-D-manno-heptose-7-phosphate kinase: SVA_2063.
Step 3: D-glycero-beta-D-manno-Heptose 1,7-bisphosphate <=> D-glycero-beta-D-manno-Heptose 1-phosphate. D-glycero-beta-D-manno-Heptose 1,7-bisphosphate + H2O <=> D-glycero-beta-D-manno-Heptose 1-phosphate + Orthophosphate (R05647, EC 3.1.3.82). Catalysed by D-glycero-D-manno-heptose 1,7-bisphosphate phosphatase: SVA_1729, SVA_3613.
Step 4: D-glycero-beta-D-manno-Heptose 1-phosphate <=> ADP-D-glycero-beta-D-manno-heptose. ATP + D-glycero-beta-D-manno-Heptose 1-phosphate <=> Diphosphate + ADP-D-glycero-beta-D-manno-heptose (R05644, EC 2.7.7.70). Catalysed by D-beta-D-heptose 7-phosphate kinase / D-beta-D-heptose 1-phosphate adenosyltransferase: SVA_1726; D-glycero-beta-D-manno-heptose 1-phosphate adenylyltransferase: SVA_0680.
Step 5: ADP-D-glycero-beta-D-manno-heptose <=> ADP-L-glycero-beta-D-manno-heptose. Reaction R05176. No gene is listed for this step.

Reaction sequence 65 (genes listed for only part of it)
Step 1: L-Valine <=> 3-Methyl-2-oxobutanoic acid. Reaction R01214 (SVA_3817), as in step 5 of reaction sequence 5.
Step 2: 3-Methyl-2-oxobutanoic acid <=> 2-Dehydropantoate. 5,10-Methylenetetrahydrofolate + 3-Methyl-2-oxobutanoic acid + H2O <=> Tetrahydrofolate + 2-Dehydropantoate (R01226, EC 2.1.2.11). Catalysed by 3-methyl-2-oxobutanoate hydroxymethyltransferase: SVA_2128.
Step 3: 2-Dehydropantoate <=> (R)-Pantoate. Reaction R02472. No gene is listed for this step.
Step 4: New starting compound: L-Aspartate <=> beta-Alanine. L-Aspartate <=> beta-Alanine + CO2 (R00489, EC 4.1.1.11). Catalysed by aspartate 1-decarboxylase: SVA_2126.
Step 5: (R)-Pantoate + beta-Alanine <=> Pantothenate. ATP + (R)-Pantoate + beta-Alanine <=> AMP + Diphosphate + Pantothenate (R02473, EC 6.3.2.1). Catalysed by pantoate--beta-alanine ligase: SVA_2127.

Reaction sequence 66 (genes listed for only part of it)
Step 1: Nitrate <=> Nitrite. Reaction R00798 (SVA_2901), as in step 1 of reaction sequence 35.
Step 2: Nitrite <=> Nitric oxide. Nitric oxide + H2O + Ferricytochrome c <=> Nitrite + Ferrocytochrome c + H+ (R00783, EC 1.7.2.1). Catalysed by nitrite reductase (NO-forming) / hydroxylamine reductase: SVA_0350. Alternatively: Nitric oxide + H2O + Oxidized azurin <=> Nitrite + Reduced azurin + H+ (R00785, EC 1.7.2.1). Catalysed by nitrite reductase (NO-forming) / hydroxylamine reductase: SVA_0350.
Step 3: Nitric oxide <=> Nitrous oxide. 2 Nitric oxide + 2 Ferrocytochrome c + 2 H+ <=> Nitrous oxide + 2 Ferricytochrome c + H2O (R00294, EC 1.7.2.5). Catalysed by nitric oxide reductase subunit C: SVA_0935; nitric oxide reductase subunit B: SVA_0936.
Step 4: Nitrous oxide <=> Nitrogen. Reaction R02804. No gene is listed for this step.

Reaction sequence 67
Step 1: Sulfate <=> Adenylyl sulfate. ATP + Sulfate <=> Diphosphate + Adenylyl sulfate (R00529, EC 2.7.7.4). Catalysed by sulfate adenylyltransferase: SVA_3563.
Step 2: Adenylyl sulfate <=> Sulfite. AMP + Sulfite + FAD <=> Adenylyl sulfate + FADH2 (R08553, EC 1.8.99.2). Catalysed by adenylylsulfate reductase, subunit A: SVA_2607, SVA_3565; adenylylsulfate reductase, subunit B: SVA_2608, SVA_3564.
Step 3: Sulfite <=> Protein-trisulfide. Protein-trisulfide + NAD+ + 3 H2O <=> Protein dithiol + Sulfite + NADH + H+ (R00861, EC 1.8.1.22). Catalysed by dissimilatory sulfite reductase alpha subunit: SVA_0258, SVA_1954; dissimilatory sulfite reductase beta subunit: SVA_0259, SVA_1955; dissimilatory sulfite reductase flavoprotein subunit: SVA_1962.
Step 4: Protein-trisulfide <=> Hydrogen sulfide. Hydrogen sulfide + Protein dithiol + 2 p-Benzoquinone <=> Protein-trisulfide + 2 Hydroquinone (R13227, EC 1.8.5.10). Catalysed by [DsrC]-trisulfide reductase subunit M: SVA_1960; [DsrC]-trisulfide reductase subunit K: SVA_1961; [DsrC]-trisulfide reductase subunit J: SVA_1963; [DsrC]-trisulfide reductase subunit P: SVA_1965.

Reaction sequence 68 (genes listed for only part of it)
Step 1: AMP <=> IMP. Reaction R00181. No gene is listed for this step.
Step 2: IMP <=> Inosine. IMP + H2O <=> Inosine + Orthophosphate (R01126, EC 3.1.3.5, 3.1.3.-). Catalysed by 5'/3'-nucleotidase: SVA_1692; 5'-nucleotidase / UDP-sugar diphosphatase: SVA_2528; GMP/IMP 5'-nucleotidase: SVA_3763.
Step 3: From the substrate of step 1: AMP <=> Adenosine. AMP + H2O <=> Adenosine + Orthophosphate (R00183, EC 3.1.3.5). Catalysed by 5'/3'-nucleotidase: SVA_1692; 5'-nucleotidase / UDP-sugar diphosphatase: SVA_2528.
Step 4: Adenosine <=> Inosine. Adenosine + H2O <=> Inosine + Ammonia (R01560, EC 3.5.4.4). Catalysed by purine-nucleoside/S-methyl-5'-thioadenosine phosphorylase / adenosine deaminase: SVA_2234.
Step 5: Inosine <=> Hypoxanthine. Inosine + Orthophosphate <=> Hypoxanthine + alpha-D-Ribose 1-phosphate (R01863, EC 2.4.2.1). Catalysed by purine-nucleoside/S-methyl-5'-thioadenosine phosphorylase / adenosine deaminase: SVA_2234; purine/pyrimidine-nucleoside phosphorylase: SVA_2774.
Step 6: Hypoxanthine <=> Xanthine. Reaction R01768 or R01769. No gene is listed for this step.
Step 7: Xanthine <=> Urate. Reaction R02103 or R02107. No gene is listed for this step.

Reaction sequence 69
Step 1: Chorismate <=> Prephenate (R01715, EC 5.4.99.5). Catalysed by chorismate mutase / prephenate dehydratase: SVA_2074.
Step 2: Prephenate <=> 3-(4-Hydroxyphenyl)pyruvate. Prephenate + NAD+ <=> 3-(4-Hydroxyphenyl)pyruvate + CO2 + NADH + H+ (R01728, EC 1.3.1.12). Catalysed by prephenate dehydrogenase: SVA_2072.
Step 3: 3-(4-Hydroxyphenyl)pyruvate <=> L-Tyrosine. L-Tyrosine + 2-Oxoglutarate <=> 3-(4-Hydroxyphenyl)pyruvate + L-Glutamate (R00734, EC 2.6.1.1, 2.6.1.9). Catalysed by aspartate aminotransferase: SVA_1679; histidinol-phosphate aminotransferase: SVA_0662, SVA_2073.

Reaction sequence 70
Step 1: Dimethylallyl diphosphate + Isopentenyl diphosphate <=> Geranyl diphosphate. Dimethylallyl diphosphate + Isopentenyl diphosphate <=> Diphosphate + Geranyl diphosphate (R01658, EC 2.5.1.1). Catalysed by geranylgeranyl diphosphate synthase, type II: SVA_2475.
Step 2: Geranyl diphosphate + Isopentenyl diphosphate <=> trans,trans-Farnesyl diphosphate. Geranyl diphosphate + Isopentenyl diphosphate <=> Diphosphate + trans,trans-Farnesyl diphosphate (R02003, EC 2.5.1.10). Catalysed by geranylgeranyl diphosphate synthase, type II: SVA_2475.
Step 3: trans,trans-Farnesyl diphosphate + Isopentenyl diphosphate <=> Geranylgeranyl diphosphate. trans,trans-Farnesyl diphosphate + Isopentenyl diphosphate <=> Diphosphate + Geranylgeranyl diphosphate (R02061, EC 2.5.1.29). Catalysed by geranylgeranyl diphosphate synthase, type II: SVA_2475.

Reaction sequence 71
Step 1: L-Methionine <=> S-Adenosyl-L-methionine. Reaction R00177 (SVA_0009), as in step 1 of reaction sequence 54.
Step 2: S-Adenosyl-L-methionine <=> S-Adenosyl-L-homocysteine. S-Adenosyl-L-methionine + DNA cytosine <=> S-Adenosyl-L-homocysteine + 5-Methylcytosine in DNA (R04858, EC 2.1.1.37). Catalysed by DNA (cytosine-5)-methyltransferase 1: SVA_3300.

This pathway is Metabolic pathways - Sulfurifustis variabilis.
KEGG pathway sva01100
